Flavonoid biosynthesis in Arabidopsis thaliana
Subsystem of Arabidopsis (sysbiolux/ISB705MetabolicNetworkModeling), a genome-scale metabolic model of Arabidopsis thaliana. It holds 35 reactions and 16 genes.
The model file names no subsystems; reactions are grouped by the subsystem or pathway that their identifiers have in BiGG, VMH, KEGG or MetaCyc, so a group may be only a fragment of its pathway.

reaction | equation | compartment | EC | gene rule | PMID
R06537_c: flavonoid,NADPH:oxygen oxidoreductase (3'-hydroxylating) | H+ + Oxygen + NADPH + Apigenin → H2O + NADP+ + Luteolin | cytoplasm | - | TT7 [AT5G07990] | -
R06541_c: flavan-3-ol:NADP+ oxidoreductase | 4 H+ + NADPH + Pelargonidin → NADP+ + (-)-Epiafzelechin | cytoplasm | - | BAN [AT1G61720] | -
R07995_c: flavanone lyase (decyclizing) | Butein → Butin | cytoplasm | - | TT5 [AT3G55120] or AT5G66220 | -
R08002_c: flavonoid,NADPH:oxygen oxidoreductase (3'-hydroxylating) | H2O + NADP+ + Butin → H+ + Oxygen + NADPH + Liquiritigenin | cytoplasm | - | TT7 [AT5G07990] | -
R06556_c: flavanone lyase (decyclizing) | Liquiritigenin ⇌ Isoliquiritigenin | cytoplasm | - | TT5 [AT3G55120] or AT5G66220 | -
R07996_c: flavanone,2-oxoglutarate:oxygen oxidoreductase (3-hydroxylating) | 2-Oxoglutarate + Oxygen + Liquiritigenin → CO2 + Succinate + Garbanzol | cytoplasm | - | F3H [AT3G51240] | -
R04276_c: leucocyanidin,2-oxoglutarate:oxygen oxidoreductase | H2O + 3 H+ + CO2 + Succinate + Pelargonidin → 2-Oxoglutarate + Oxygen + cis-3,4-Leucopelargonidin | cytoplasm | - | AT4G22870 or LDOX [AT4G22880] | -
R05036_c: leucocyanidin,2-oxoglutarate:oxygen oxidoreductase | 2-Oxoglutarate + Oxygen + Leucocyanidin → H2O + 3 H+ + CO2 + Succinate + Cyanidin | cytoplasm | - | AT4G22870 or LDOX [AT4G22880] | -
R06539_c: dihydroflavonol,2-oxoglutarate:oxygen oxidoreductase | H2O + H+ + CO2 + Succinate + Myricetin → 2-Oxoglutarate + Oxygen + Dihydromyricetin | cytoplasm | - | FLS1 [AT5G08640] and FLS3 [AT5G63590] | -
R03640_c: flavanone,2-oxoglutarate:oxygen oxidoreductase (3-hydroxylating) | 2-Oxoglutarate + Oxygen + Eriodictyol → CO2 + Succinate + Taxifolin | cytoplasm | - | F3H [AT3G51240] | -
R03636_c: leucocyanidin:NADP+ 4-oxidoreductase | H+ + NADPH + Taxifolin → NADP+ + Leucocyanidin | cytoplasm | - | DFR [AT5G42800] | -
R05723_c: leucocyanidin,2-oxoglutarate:oxygen oxidoreductase | 2-Oxoglutarate + Oxygen + Leucocyanidin → H2O + CO2 + Succinate + Taxifolin | cytoplasm | - | AT4G22870 or LDOX [AT4G22880] | -
R05039_c: flavanone,2-oxoglutarate:oxygen oxidoreductase (3-hydroxylating) | 2-Oxoglutarate + Oxygen + Pentahydroxyflavanone → CO2 + Succinate + Dihydromyricetin | cytoplasm | - | F3H [AT3G51240] | -
R05038_c: leucodelphinidin:NADP+ 4-oxidoreductase | H+ + NADPH + Dihydromyricetin → NADP+ + Leucodelphinidin | cytoplasm | - | DFR [AT5G42800] | -
R05037_c: leucocyanidin,2-oxoglutarate:oxygen oxidoreductase | 28 2-Oxoglutarate + 28 Oxygen + 32 Leucodelphinidin → 28 H2O + 80 H+ + 28 CO2 + 43 Succinate + 28 Delphinidin | cytoplasm | - | AT4G22870 or LDOX [AT4G22880] | -
R06543_c: flavan-3-ol:NADP+ oxidoreductase | 4 H+ + NADPH + Delphinidin → NADP+ + (-)-Epigallocatechin | cytoplasm | - | BAN [AT1G61720] | -
R06540_c: leucocyanidin,2-oxoglutarate:oxygen oxidoreductase | 2-Oxoglutarate + Oxygen + cis-3,4-Leucopelargonidin → H2O + CO2 + Succinate + Dihydrokaempferol | cytoplasm | - | AT4G22870 or LDOX [AT4G22880] | -
R03123_c: cis-3,4-leucopelargonidin:NADP+ 4-oxidoreductase | H+ + NADPH + Dihydrokaempferol → NADP+ + cis-3,4-Leucopelargonidin | cytoplasm | - | DFR [AT5G42800] | -
R07993_c: flavanone,2-oxoglutarate:oxygen oxidoreductase (3-hydroxylating) | 2-Oxoglutarate + Oxygen + Pinocembrin → CO2 + Succinate + Pinobanksin | cytoplasm | - | F3H [AT3G51240] | -
R08082_c: dihydroflavonol,2-oxoglutarate:oxygen oxidoreductase | 2-Oxoglutarate + Oxygen + Pinobanksin → H2O + CO2 + Succinate + Galangin | cytoplasm | - | FLS1 [AT5G08640] and FLS3 [AT5G63590] | -
R07997_c: flavanone,2-oxoglutarate:oxygen oxidoreductase (3-hydroxylating) | 2-Oxoglutarate + Oxygen + Butin → CO2 + Succinate + Fustin | cytoplasm | - | F3H [AT3G51240] | -
R07999_c: 5-deoxyleucocyanidin:NADP+ 4-oxidoreductase | H+ + NADPH + Fustin → NADP+ + Fisetinidol-4beta-ol | cytoplasm | - | DFR [AT5G42800] | -
R08032_c: flavonoid,NADPH:oxygen oxidoreductase (3'-hydroxylating) | H2O + NADP+ + Fustin → H+ + Oxygen + NADPH + Garbanzol | cytoplasm | - | TT7 [AT5G07990] | -
R07998_c: 5-deoxyleucopelargonidin:NADP+ 4-oxidoreductase | H+ + NADPH + Garbanzol → NADP+ + 5-Deoxyleucopelargonidin | cytoplasm | - | DFR [AT5G42800] | -
R06542_c: flavan-3-ol:NADP+ oxidoreductase | 4 H+ + NADPH + Cyanidin → NADP+ + (-)-Epicatechin | cytoplasm | - | BAN [AT1G61720] | -
R01613_c: Malonyl-CoA:4-Coumaroyl-CoA malonyltransferase(cyclizing) | 59 H+ + 27 p-Coumaroyl-CoA + 31 Malonyl-CoA → 58 CoA + 21 CO2 + 21 Naringenin chalcone | cytoplasm | - | LAP6 [AT1G02050] or TT4 [AT5G13930] | -
R02446_c: flavanone lyase (decyclizing) | Naringenin chalcone → Naringenin | cytoplasm | - | TT5 [AT3G55120] or AT5G66220 | -
R02442_c: flavonoid,NADPH:oxygen oxidoreductase (3'-hydroxylating); | H+ + Oxygen + NADPH + Naringenin → H2O + NADP+ + Eriodictyol | cytoplasm | - | - | -
R04901_c: (2S)-flavan-4-ol:NADP+ 4-oxidoreductase; | H+ + NADPH + Eriodictyol → NADP+ + Luteoforol | cytoplasm | - | - | -
R06610_c: (2S)-flavan-4-ol:NADP+ 4-oxidoreductase; | H+ + NADPH + Naringenin → NADP+ + Apiforol | cytoplasm | - | - | -
R06568_c: malonyl-CoA:4-coumaroyl-CoA malonyltransferase (cyclizing, reducing) | 80 H+ + 21 NADPH + 27 p-Coumaroyl-CoA + 31 Malonyl-CoA → 21 H2O + 58 CoA + 21 CO2 + 21 NADP+ + 21 Isoliquiritigenin | cytoplasm | - | AT1G74470 or AT1G75280 or CER10 [AT3G55360] or PRR2 [AT4G13660] | -
R07987_c: malonyl-CoA:cinnamoyl-CoA malonyltransferase (cyclizing) | 35 H+ + 19 Malonyl-CoA + 15 Cinnamoyl-CoA → 34 CoA + 12 CO2 + 12 Pinocembrin chalcone | cytoplasm | - | LAP6 [AT1G02050] or TT4 [AT5G13930] | -
R07990_c: flavanone lyase (decyclizing) | Pinocembrin chalcone → Pinocembrin | cytoplasm | - | TT5 [AT3G55120] or AT5G66220 | -
R07988_c: malonyl-CoA:caffeoyl-CoA malonyltransferase (cyclizing) | 8 H+ + 4 Malonyl-CoA + 4 Caffeoyl-CoA → 8 CoA + 3 CO2 + 3 Eriodictyol chalcone | cytoplasm | - | LAP6 [AT1G02050] or TT4 [AT5G13930] | -
R07989_c: malonyl-CoA:feruloyl-CoA malonyltransferase (cyclizing) | 49 H+ + 29 Malonyl-CoA + 27 Feruloyl-CoA → 56 CoA + 21 CO2 + 21 Homoeriodictyol chalcone | cytoplasm | - | LAP6 [AT1G02050] or TT4 [AT5G13930] | -

Genes: TT5, AT5G66220, DFR, AT4G22870, LDOX, TT7, FLS1, FLS3, BAN, F3H, LAP6, TT4, AT1G74470, AT1G75280, CER10, PRR2